Atrazine degradation in Caldisericum exile (strain DSM 21853 / NBRC 104410 / AZM16c01)
Subsystem of Path2Models BMID000000141653, a genome-scale metabolic model of Caldisericum exile (strain DSM 21853 / NBRC 104410 / AZM16c01). It holds 2 reactions and 1 gene.
The model assigns no subsystems; reactions are grouped by the KEGG pathway of their KEGG reaction, so a group may be only a fragment of its pathway. Arrows are two-way because the pipeline did not curate directions.

- H2O + 4-amino-6-chloro-1,3,5-triazin-2-ol <-> 2 H(+) + ammelide + Cl(-) in the intracellular. 4-(ethylamino)-2-hydroxy-6-(isopropylamino)-1,3,5-triazine ethylaminohydrolase (EC 3.5.99.3), encoded by CSE_02290.
- H(+) + 4-ethylamino-6-isopropylamino-1,3,5-triazin-2-ol + H2O <-> N-isopropylammelide + ethylamine in the intracellular. 4-(Ethylamino)-2-hydroxy-6-(isopropylamino)-1,3,5-triazine ethylaminohydrolase (EC 3.5.99.3), encoded by CSE_02290.